One subsystem of AGORA 1.03 Staphylococcus intermedius ATCC 27335, a genome-scale metabolic model of Staphylococcus intermedius ATCC 27335: 3 reactions and 3 genes.

1. glutamate racemase, EC 5.1.1.3
   D-Glutamate <-> L-glutamate(1-)  (cytosol)
   Genes: g.31991.CDS.232

2. Glutamine Synthetase, EC 6.3.1.2
   ATP + L-glutamate(1-) + Ammonium -> ADP + L-glutamine + H+ + phosphate  (cytosol)
   Genes: g.31991.CDS.1452

3. glutamate dehydrogenase (NADP), EC 1.4.1.13, 1.4.1.3, 1.4.1.4
   L-glutamate(1-) + H2O + NADP+ <-> 2-Oxoglutarate + H+ + NADPH + Ammonium  (cytosol)
   Genes: g.31991.CDS.261

Subsystem: Glutamate metabolism